The Consensus Genome-Scale Metabolic Model of Yeast (hongzhonglu/digital_cell_course): Vitamin b6 metabolism
Organism: Saccharomyces cerevisiae S288C
9 reactions and 5 genes.

1. 4-hydroxy-L-threonine synthase (r_0069), EC 4.2.3.1
   4-(phosphonooxy)-L-threonine + H2O -> 4-hydroxy-L-threonine + phosphate  (cytoplasm)
   Genes: THR4 [YCR053W]
   Evidence: PMID 8082795

2. pyridoxine 5'-phosphate oxidase (r_0955), EC 1.4.3.5
   oxygen + pyridoxine 5'-phosphate -> hydrogen peroxide + pyridoxal 5'-phosphate  (cytoplasm)
   Genes: PDX3 [YBR035C]
   Note: rxnDirection curated (PR #227)

3. D-ribulose 5-phosphate,D-glyceraldehyde 3-phosphate pyridoxal 5-phosphate-lyase (r_4212), EC 4.3.3.6, 3.5.1.2
   D-ribulose 5-phosphate + glyceraldehyde 3-phosphate + L-glutamine <-> H+ + 3 H2O + L-glutamate + phosphate + pyridoxal 5'-phosphate  (cytoplasm)
   Genes: SNZ3 [YFL059W] or SNZ2 [YNL333W]
   Note: added after new annotation (PR #142)

4. pyridoxine oxidase (r_0956), EC 1.4.3.5
   oxygen + pyridoxine -> hydrogen peroxide + pyridoxal  (cytoplasm)
   Genes: PDX3 [YBR035C]

5. pyridoxal oxidase (r_0953), EC 1.4.3.5
   ammonium + 2 H2O + 0.5 oxygen + pyridoxal -> 2 hydrogen peroxide + pyridoxamine  (cytoplasm)
   Genes: PDX3 [YBR035C]

6. pyridoxamine kinase (r_2026)
   ATP + pyridoxamine -> ADP + H+ + pyridoxamine 5'-phosphate  (cytoplasm)
   Genes: BUD17 [YNR027W]

7. pyridoxamine 5'-phosphate oxidase (r_0954), EC 1.4.3.5
   H2O + oxygen + pyridoxamine 5'-phosphate -> ammonium + hydrogen peroxide + pyridoxal 5'-phosphate  (cytoplasm)
   Genes: PDX3 [YBR035C]

8. pyridoxamine phosphatase (r_2027)
   H2O + pyridoxamine 5'-phosphate -> phosphate + pyridoxamine  (cytoplasm)

9. pyridoxal kinase (r_2025)
   ATP + pyridoxal -> ADP + H+ + pyridoxal 5'-phosphate  (cytoplasm)
   Genes: BUD17 [YNR027W]

Genes: THR4, PDX3, BUD17, SNZ3, SNZ2